One subsystem of Gut microbiome atlas model msp_0845, a genome-scale metabolic model of [Clostridium] sp. CAG:440 (metagenomic species pangenome msp_0845): 46 reactions.
The model file names no subsystems; reactions are grouped by the subsystem or pathway that their identifiers have in BiGG, VMH, KEGG or MetaCyc, so a group may be only a fragment of its pathway.

1. Acetyl-CoA:carbon-dioxide ligase (ADP-forming), EC 6.4.1.2
   ATP + Acetyl-CoA + H2CO3 <=> ADP + Phosphate + H+ + Malonyl-CoA  (cytosol)

2. malonyl-ACP:[acyl-carrier-protein] transferase, EC 2.3.1.0, 2.3.1.39, 2.3.1.85, 2.3.1.86
   Malonyl-CoA + ACP <=> CoA + Malonyl-acyl-carrierprotein-  (cytosol)

3. Octanoyl-[acyl-carrier protein]:malonyl-[acyl-carrier-protein], EC 2.3.1.41, 2.3.1.85, 2.3.1.86, 2.3.1.179, 2.3.1.180
   H+ + Octanoyl-ACP + Malonyl-acyl-carrierprotein- => CO2 + 3-oxodecanoyl-acp + ACP  (cytosol)

4. (3R)-3-Hydroxydecanoyl-[acyl-carrier-protein]:NADP+ oxidoreductase, EC 1.1.1.100, 2.3.1.85, 2.3.1.86
   NADPH + H+ + 3-oxodecanoyl-acp => NADP + (R)-3-Hydroxydecanoyl-[acyl-carrier protein]  (cytosol)

5. (3R)-3-Hydroxybutanoyl-[acyl-carrier-protein] hydro-lyase, EC 2.3.1.85, 2.3.1.86, 4.2.1.58, 4.2.1.60, 4.2.1.61
   (R)-3-Hydroxydecanoyl-[acyl-carrier protein] <=> H2O + (2E)-Decenoyl-[acp]  (cytosol)

6. Decanoyl-[acyl-carrier protein]:malonyl-CoA, EC 1.3.1.9, 2.3.1.86
   NADH + H+ + (2E)-Decenoyl-[acp] => NAD + Decanoyl-ACP  (cytosol)

7. Decanoyl-[acyl-carrier protein]:malonyl-[acyl-carrier-protein], EC 2.3.1.41, 2.3.1.85, 2.3.1.86, 2.3.1.179, 2.3.1.180
   H+ + Decanoyl-ACP + Malonyl-acyl-carrierprotein- => CO2 + 3-oxododecanoyl-acp + ACP  (cytosol)

8. (3R)-3-Hydroxydodecanoyl-[acyl-carrier-protein]:NADP+ oxidoreductase, EC 1.1.1.100, 2.3.1.85, 2.3.1.86
   NADPH + H+ + 3-oxododecanoyl-acp => NADP + D-3-Hydroxydodecanoyl-[acp]  (cytosol)

9. (3R)-3-Hydroxybutanoyl-[acyl-carrier-protein] hydro-lyase, EC 2.3.1.85, 2.3.1.86, 4.2.1.58, 4.2.1.60, 4.2.1.61
   D-3-Hydroxydodecanoyl-[acp] <=> H2O + (2E)-Dodecenoyl-[acp]  (cytosol)

10. Dodecanoyl-[acyl-carrier protein]:malonyl-CoA, EC 1.3.1.9, 2.3.1.86
   NADH + H+ + (2E)-Dodecenoyl-[acp] => NAD + Dodecanoyl-ACP  (cytosol)

11. dodecanoyl-[acyl-carrier-protein]:malonyl-[acyl-carrier-protein], EC 2.3.1.41, 2.3.1.85, 2.3.1.86, 2.3.1.179, 2.3.1.180
   H+ + Dodecanoyl-ACP + Malonyl-acyl-carrierprotein- => CO2 + 3-oxotetradecanoyl-acp + ACP  (cytosol)

12. (3R)-3-Hydroxytetradecanoyl-[acyl-carrier-protein]:NADP+, EC 1.1.1.100, 2.3.1.85, 2.3.1.86
   NADPH + H+ + 3-oxotetradecanoyl-acp => NADP + HMA  (cytosol)

13. (3R)-3-Hydroxypalmitoyl-[acyl-carrier-protein] hydro-lyase, EC 2.3.1.85, 2.3.1.86, 4.2.1.61
   HMA <=> H2O + (2E)-Tetradecenoyl-[acp]  (cytosol)

14. Tetradecanoyl-[acyl-carrier protein]:malonyl-CoA, EC 1.3.1.9, 2.3.1.86
   NADH + H+ + (2E)-Tetradecenoyl-[acp] => NAD + Myristoyl-ACP  (cytosol)

15. Tetradecanoyl-[acyl-carrier protein]:malonyl-[acyl-carrier-protein], EC 2.3.1.41, 2.3.1.85, 2.3.1.86, 2.3.1.179, 2.3.1.180
   H+ + Myristoyl-ACP + Malonyl-acyl-carrierprotein- => CO2 + 3-oxohexadecanoyl-acp + ACP  (cytosol)

16. (3R)-3-Hydroxypalmitoyl-[acyl-carrier-protein]:NADP+ oxidoreductase, EC 1.1.1.100, 2.3.1.85, 2.3.1.86
   NADPH + H+ + 3-oxohexadecanoyl-acp => NADP + R-3-hydroxypalmitoyl-acyl-carrierprotein-  (cytosol)

17. (3R)-3-Hydroxypalmitoyl-[acyl-carrier-protein] hydro-lyase, EC 2.3.1.85, 2.3.1.86, 4.2.1.61
   R-3-hydroxypalmitoyl-acyl-carrierprotein- <=> H2O + (2E)-Hexadecenoyl-[acp]  (cytosol)

18. Hexadecanoyl-[acyl-carrier protein]:malonyl-CoA, EC 1.3.1.9, 2.3.1.86
   NADH + H+ + (2E)-Hexadecenoyl-[acp] => NAD + hexadecanoyl-acp  (cytosol)

19. Hexadecanoyl-[acyl-carrier protein:malonyl-CoA, EC 1.3.1.10, 2.3.1.85
   NADPH + H+ + (2E)-Hexadecenoyl-[acp] => NADP + hexadecanoyl-acp  (cytosol)

20. Tetradecanoyl-[acyl-carrier protein]:malonyl-CoA, EC 1.3.1.10, 2.3.1.85
   NADPH + H+ + (2E)-Tetradecenoyl-[acp] => NADP + Myristoyl-ACP  (cytosol)

21. Dodecanoyl-[acyl-carrier-protein] hydrolase, EC 3.1.2.21, 3.1.2.14
   H2O + Dodecanoyl-ACP => H+ + ddca + ACP  (cytosol)

22. Dodecanoyl-[acyl-carrier protein]: malonyl-CoA, EC 1.3.1.10, 2.3.1.85
   NADPH + H+ + (2E)-Dodecenoyl-[acp] => NADP + Dodecanoyl-ACP  (cytosol)

23. fatty-acyl-ACP hydrolase, EC 3.1.2.14, 3.1.2.-
   H2O + Decanoyl-ACP => H+ + Decanoate + ACP  (cytosol)

24. Decanoyl-[acyl-carrier protein]:malonyl-CoA, EC 1.3.1.10, 2.3.1.85
   NADPH + H+ + (2E)-Decenoyl-[acp] => NADP + Decanoyl-ACP  (cytosol)

25. butyryl-[acyl-carrier protein]:malonyl-[acyl-carrier-protein], EC 2.3.1.41, 2.3.1.85, 2.3.1.86, 2.3.1.179, 2.3.1.180
   H+ + Butyryl-ACP + Malonyl-acyl-carrierprotein- => CO2 + 3-Oxohexanoyl-[acp] + ACP  (cytosol)

26. (3R)-3-Hydroxyhexanoyl-[acyl-carrier-protein]:NADP+ oxidoreductase, EC 1.1.1.100, 2.3.1.85, 2.3.1.86
   NADPH + H+ + 3-Oxohexanoyl-[acp] => NADP + D-3-Hydroxyhexanoyl-[acp]  (cytosol)

27. (3R)-3-Hydroxybutanoyl-[acyl-carrier-protein] hydro-lyase, EC 2.3.1.85, 2.3.1.86, 4.2.1.58
   D-3-Hydroxyhexanoyl-[acp] <=> H2O + (2E)-Hexenoyl-[acp]  (cytosol)

28. Hexanoyl-[acyl-carrier protein]:malonyl-CoA, EC 1.3.1.9, 2.3.1.86
   NADH + H+ + (2E)-Hexenoyl-[acp] => NAD + Hexanoyl-ACP  (cytosol)

29. hexanoyl-[acyl-carrier protein]:malonyl-[acyl-carrier-protein], EC 2.3.1.41, 2.3.1.85, 2.3.1.86, 2.3.1.179, 2.3.1.180
   H+ + Hexanoyl-ACP + Malonyl-acyl-carrierprotein- => CO2 + 3-oxooctanoyl-acp + ACP  (cytosol)

30. (3R)-3-Hydroxyoctanoyl-[acyl-carrier-protein]:NADP+ oxidoreductase, EC 1.1.1.100, 2.3.1.85, 2.3.1.86
   NADPH + H+ + 3-oxooctanoyl-acp => NADP + (R)-3-Hydroxyoctanoyl-[acyl-carrier protein]  (cytosol)

31. (3R)-3-Hydroxybutanoyl-[acyl-carrier-protein] hydro-lyase, EC 2.3.1.85, 2.3.1.86, 4.2.1.58, 4.2.1.59, 4.2.1.61
   (R)-3-Hydroxyoctanoyl-[acyl-carrier protein] <=> H2O + (2E)-Octenoyl-[acp]  (cytosol)

32. Octanoyl-[acyl-carrier protein]:malonyl-CoA, EC 1.3.1.9, 2.3.1.86
   NADH + H+ + (2E)-Octenoyl-[acp] => NAD + Octanoyl-ACP  (cytosol)

33. fatty-acyl-ACP hydrolase, EC 3.1.2.14, 3.1.2.-
   H2O + Octanoyl-ACP => H+ + octanoate + ACP  (cytosol)

34. Octanoyl-[acyl-carrier protein]:malonyl-CoA, EC 1.3.1.10, 2.3.1.85
   NADPH + H+ + (2E)-Octenoyl-[acp] => NADP + Octanoyl-ACP  (cytosol)

35. Hexanoyl-[acyl-carrier protein]:oxoacyl- and enoyl-reducing and, EC 1.3.1.10, 2.3.1.85
   NADPH + H+ + (2E)-Hexenoyl-[acp] => NADP + Hexanoyl-ACP  (cytosol)

36. Acyl-[acyl-carrier-protein]:malonyl-[acyl-carrier-protein], EC 2.3.1.41, 2.3.1.85, 2.3.1.86, 2.3.1.179, 2.3.1.180
   H+ + Malonyl-acyl-carrierprotein- + Acetyl-ACP => CO2 + Acetoacetyl-ACP + ACP  (cytosol)

37. (3R)-3-Hydroxybutanoyl-[acyl-carrier protein]:NADP+ oxidoreductase, EC 1.1.1.100, 2.3.1.85, 2.3.1.86
   NADP + (R)-3-Hydroxybutanoyl-[acyl-carrier protein] <=> NADPH + H+ + Acetoacetyl-ACP  (cytosol)

38. Palmitate:CoA ligase (AMP-forming), EC 6.2.1.3
   ATP + CoA + H+ + Palmitate => PPi + AMP + Palmitoyl-CoA  (cytosol)

39. (3R)-3-Hydroxybutanoyl-[acyl-carrier-protein] hydro-lyase, EC 4.2.1.58
   (R)-3-Hydroxybutanoyl-[acyl-carrier protein] <=> H2O + But-2-enoyl-[acyl-carrier protein]  (cytosol)

40. Butyryl-[acyl-carrier protein]:malonyl-CoA, EC 1.3.1.9, 2.3.1.86
   NADH + H+ + But-2-enoyl-[acyl-carrier protein] => NAD + Butyryl-ACP  (cytosol)

41. Butyryl-[acyl-carrier protein]:malonyl-CoA, EC 1.3.1.10
   NADPH + H+ + But-2-enoyl-[acyl-carrier protein] => NADP + Butyryl-ACP  (cytosol)

42. Oleoyl-[acyl-carrier-protein] hydrolase, EC 3.1.2.14
   H2O + Octadecenoyl-ACP => H+ + Oleate + ACP  (cytosol)

43. 3oxoacyl-acp reductase (c18:0), EC 1.1.1.100
   NADPH + H+ + 3-Oxostearoyl-[acp] => NADP + 3-Hydroxystearoyl-[acp]  (cytosol)

44. 3hydroxyacyl-acp dehydratase (c18:0), EC 4.2.1.-
   H2O + (2E)-Octadecenoyl-[acp] => 3-Hydroxystearoyl-[acp]  (cytosol)

45. rxn07579, EC 1.3.1.-
   NADH + H+ + (2E)-Octadecenoyl-[acp] => NAD + Stearoyl-[acyl-carrier protein]  (cytosol)

46. fatty-acyl-ACP hydrolase, EC 3.1.2.14
   H2O + Octadecanoyl-ACP => H+ + ocdca + ACP  (cytosol)

Subsystem: Fatty acid biosynthesis